Reactions with no subsystem in Clostridiales bacterium UBA644 (metagenomic species pangenome msp_0771) (part 2 of 3)
Subsystem of Gut microbiome atlas model msp_0771, a genome-scale metabolic model of Clostridiales bacterium UBA644 (metagenomic species pangenome msp_0771). It holds 424 reactions.

131. anteisopentadecanoyl-1-acylglycerol-3-phosphate O-acyltransferase (rxn10218), EC 2.3.1.51
   fa4coa + 1-anteisopentadecanoyl-sn-glycerol 3-phosphate → CoA + 1,2-dianteisopentadecanoyl-sn-glycerol 3-phosphate  (cytosol)

132. isohexadecanoyl-glycerol-3-phosphate O-acyltransferase (rxn10210), EC 2.3.1.15
   Glycerol-3-phosphate + fa6coa → CoA + 1-isohexadecanoyl-sn-glycerol 3-phosphate  (cytosol)

133. isohexadecanoyl-1-acylglycerol-3-phosphate O-acyltransferase (rxn10219), EC 2.3.1.51
   fa6coa + 1-isohexadecanoyl-sn-glycerol 3-phosphate → CoA + 1,2-diisohexadecanoyl-sn-glycerol 3-phosphate  (cytosol)

134. fatty-acid-CoA ligase (octadecanoate transport via vectoral Co-A coupling) (rxn08454), EC 6.2.1.3
   ATP + CoA + H+ + ocdca → PPi + AMP + strcoa  (cytosol)

135. stearoyl-1-acylglycerol-3-phosphate O-acyltransferase (rxn10213), EC 2.3.1.51
   strcoa + 1-octadecanoyl-sn-glycerol 3-phosphate → CoA + 1,2-dioctadecanoyl-sn-glycerol 3-phosphate  (cytosol)

136. fatty-acid-CoA ligase (hexadecenoate transport via vectoral Co-A coupling) (rxn08453), EC 6.2.1.3
   ATP + CoA + H+ + hexadecenoate → PPi + AMP + Hexadecenoyl-CoA  (cytosol)

137. myristoyl-1-acylglycerol-3-phosphate O-acyltransferase (rxn10212), EC 2.3.1.51
   Myristoyl-CoA + 1-tetradecanoyl-sn-glycerol 3-phosphate → CoA + 1,2-ditetradecanoyl-sn-glycerol 3-phosphate  (cytosol)

138. fatty-acid-CoA ligase (octadecenoate transport via vectoral Co-A coupling) (rxn08455), EC 6.2.1.3
   ATP + CoA + H+ + octadecenoate → PPi + AMP + Octadecenoyl-CoA  (cytosol)

139. Lysophospholipase L1 (2-acylglycerophosphotidate, n-C14:1) (periplasm) (rxn08798), EC 3.1.1.5
   H2O + 1-tetradec-7-enoyl-sn-glycerol 3-phosphate → H+ + Glycerol-3-phosphate + tetradecenoate  (cytosol)

140. fatty-acid-CoA ligase (tetradecenoate transport via vectoral Co-A coupling) (rxn08451), EC 6.2.1.3
   ATP + CoA + H+ + tetradecenoate → PPi + AMP + Tetradecenoyl-CoA  (cytosol)

141. 1-tetradecanoyl-sn-glycerol 3-phosphate O-acyltransferase (n-C12:0) (rxn08083), EC 2.3.1.51
   Dodecanoyl-ACP + 1-dodecanoyl-sn-glycerol 3-phosphate → ACP + 1,2-didodecanoyl-sn-glycerol 3-phosphate  (cytosol)

142. Lysophospholipase L1 (2-acylglycerophosphotidate, n-C12:0) (periplasm) (rxn08796), EC 3.1.1.5
   H2O + 1-dodecanoyl-sn-glycerol 3-phosphate → H+ + Glycerol-3-phosphate + ddca  (cytosol)

143. fatty-acid-CoA ligase (dodecanoate transport via vectoral Co-A coupling) (rxn08449), EC 6.2.1.3
   ATP + CoA + H+ + ddca → PPi + AMP + Lauroyl-CoA  (cytosol)

144. Glycerone phosphate phosphohydrolase (alkaline optimum) (rxn00743), EC 3.1.3.1
   H2O + Glycerone-phosphate → Phosphate + H+ + Glycerone  (cytosol)

145. Dethiobiotin:sulfur sulfurtransferase (rxn00796), EC 2.8.1.6
   2 S + Dethiobiotin → BIOT + H2S  (cytosol)

146. Biotin:apo-[acetyl-CoA:carbondioxide ligase (ADP-forming)] ligase (rxn06726), EC 6.3.4.15
   ATP + H+ + BIOT + Apo-[acetyl-CoA carboxylase] → PPi + AMP + Holo-[acetyl-CoA carboxylase]  (cytosol)

147. protein N6-(octanoyl)lysine:sulfur sulfurtransferase (rxn07581), EC 2.8.1.8
   2 S-Adenosyl-L-methionine + 2 H2S + Protein N6-(octanoyl)lysine → 2 L-Methionine + 2 5'-Deoxyadenosine + Protein N6-(lipoyl)lysine  (cytosol)

148. Formate acetyltransferase-glycine (rxn06768), EC 1.97.1.4
   S-Adenosyl-L-methionine + Dihydroflavodoxin + [Formate C-acetyltransferase]-glycine ⇌ L-Methionine + 5'-Deoxyadenosine + Flavodoxin semiquinone + [Formate C-acetyltransferase]-glycin-2-yl radical  (cytosol)

149. sn-Glycero-3-phospho-1-inositol glycerophosphohydrolase (rxn00889), EC 3.1.4.44, 3.1.4.46
   H2O + sn-glycero-3-Phospho-1-inositol → Glycerol-3-phosphate + L-Inositol  (cytosol)

150. 5-Methyltetrahyfrofolate:(acceptor) oxidoreductase (rxn00909), EC 1.5.1.20, 1.7.99.5
   5-10-Methylenetetrahydrofolate + FADH2 ⇌ FAD + 5-Methyltetrahydrofolate  (cytosol)

151. S-(5-deoxy-D-ribos-5-yl)-L-homocysteine homocysteine-lyase (rxn00955), EC 4.4.1.21
   H2O + S-Ribosylhomocysteine → D-Ribose + Homocysteine  (cytosol)

152. N-D-ribosylpurine ribohydrolase (rxn01683), EC 3.2.2.1
   H2O + Nebularine ⇌ D-Ribose + Purine  (cytosol)

153. Purine nucleoside:orthophosphate ribosyltransferase (rxn01684), EC 2.4.2.1
   Phosphate + H+ + Nebularine ⇌ Purine + Ribose 1-phosphate  (cytosol)

154. Pyrimidine-nucleoside:orthophosphate alpha-D-ribosyltransferase (rxn01650), EC 2.4.2.2
   Phosphate + N-D-Ribosylpyrimidine ⇌ Pyrimidine + Ribose 1-phosphate  (cytosol)

155. citrate hydro-lyase (rxn00973), EC 4.2.1.3
   Citrate ⇌ Isocitrate  (cytosol)

156. 10-Formyltetrahydrofolate:L-glutamate ligase (ADP-forming) (rxn01210), EC 6.3.2.12, 6.3.2.17
   ATP + L-Glutamate + 10-Formyltetrahydrofolate → ADP + Phosphate + H+ + 10-Formyl-THF-L-glutamate  (cytosol)

157. 10-Formyltetrahydrofolyl L-glutamate:L-glutamate gamma-ligase (rxn06882), EC 6.3.2.17
   ATP + L-Glutamate + 10-Formyl-THF-L-glutamate → ADP + Phosphate + H+ + 10-Formyl-THF-polyglutamate  (cytosol)

158. Lactose 6-phosphate galactohydrolase (rxn01228), EC 3.2.1.23
   H2O + Lactose-6-phosphate → Phosphate + H+ + LACT  (cytosol)

159. Lactose galactohydrolase (rxn00816), EC 3.2.1.108, 3.2.1.23
   H2O + LACT → D-Glucose + Galactose  (cytosol)

160. Amylomaltase (maltohexaose) (rxn08129), EC 2.4.1.25
   Maltose + Maltohexaose ⇌ D-Glucose + Maltoheptaose  (cytosol)

161. Glucokinase (rxn09502), EC 2.7.1.2
   ATP + D-Glucose → ADP + beta-D-Glucose 6-phosphate  (cytosol)

162. beta-glucosidase (methyl-alpha-D-glucoside) (rxn09978), EC 3.2.1.21
   H2O + alpha-Methyl-D-glucoside ⇌ D-Glucose + Methanol  (cytosol)

163. beta-glucosidase (rxn09979), EC 3.2.1.21
   H2O + beta-Methylglucoside ⇌ D-Glucose + Methanol  (cytosol)

164. Protein-L-glutamate-O4-methyl-ester acylhydrolase (rxn06196), EC 3.1.1.61
   H2O + Protein glutamate methyl ester ⇌ H+ + Methanol + Protein glutamate  (cytosol)

165. S-Adenosyl-L-methionine:protein-L-glutamate O-methyltransferase (rxn06195), EC 2.1.1.80
   S-Adenosyl-L-methionine + Protein glutamate → S-Adenosyl-homocysteine + Protein glutamate methyl ester  (cytosol)

166. uroporphyrinogen methyltransferase (rxn09557), EC 2.1.1.107
   2 S-Adenosyl-L-methionine + UroporphyrinogenIII ⇌ 2 S-Adenosyl-homocysteine + 4 H+ + Sirohydrochlorin  (cytosol)

167. sirohydrochlorin ferrochelatase (rxn12221)
   Fe2+ + Sirohydrochlorin ⇌ 2 H+ + Siroheme  (cytosol)

168. aldose-1-epimerase (rxn08582), EC 5.1.3.3
   beta D-Galactose ⇌ Galactose  (cytosol)

169. butanoate:NAD+ delta2-oxidoreductase (rxn01237), EC 1.3.1.31
   NADH + H+ + 2-Butenoate → NAD + Butyrate  (cytosol)

170. Dihydrolipoamide:NAD+ oxidoreductase (rxn01241), EC 1.8.1.4
   NAD + Dihydrolipoamide ⇌ NADH + H+ + Lipoamide  (cytosol)

171. 3-methyl-2-oxobutanoate:[dihydrolipoyllysine-residue (rxn01244), EC 1.2.4.4
   H+ + 3-Methyl-2-oxobutanoate + Lipoamide → CO2 + S-(2-Methylpropionyl)-dihydrolipoamide  (cytosol)

172. 4-methyl-2-oxopentanoate:[dihydrolipoyllysine-residue (rxn01245), EC 1.2.4.4
   H+ + 4MOP + Lipoamide → CO2 + S-(3-Methylbutanoyl)-dihydrolipoamide  (cytosol)

173. (S)-3-Methyl-2-oxopentanoate:[dihydrolipoyllysine-residue (rxn02950), EC 1.2.4.4
   H+ + Lipoamide + 3MOP → CO2 + S-(2-Methylbutanoyl)-dihydrolipoamide  (cytosol)

174. 4-methyl-2-oxopentanoate:[dihydrolipoyllysine-residue (rxn06031), EC 1.2.4.4
   H+ + 4MOP + Lipoamide → CO2 + S-(3-Methylbutanoyl)-dihydrolipoamide-E  (cytosol)

175. (S)-3-Methyl-2-oxopentanoate:[dihydrolipoyllysine-residue (rxn06621), EC 1.2.4.4
   H+ + Lipoamide + 3MOP → CO2 + S-(2-Methylbutanoyl)-dihydrolipoamide-E  (cytosol)

176. D-threo-Aldose:NAD+ 1-oxidoreductase (rxn01288), EC 1.1.1.122
   NAD + L-Arabinose ⇌ NADH + H+ + L-Arabinono-1,5-lactone  (cytosol)

177. N-Acyl-O-acetylneuraminate O-acetylesterase (rxn01321), EC 3.1.1.53
   H2O + N-Acetyl-O-acetylneuraminate → Acetate + H+ + Neu5Ac  (cytosol)

178. Pyrimidine-5'-nucleotide phosphoribo(deoxyribo)hydrolase (rxn01562), EC 3.2.2.10
   H2O + Pyrimidine 5'-nucleotide → 3 H+ + ribose-5-phosphate + Pyrimidine  (cytosol)

179. D-Sedoheptulose-7-phosphate:thiamin diphosphate (rxn04678), EC 2.2.1.1
   TPP + Sedoheptulose7-phosphate ⇌ ribose-5-phosphate + 2-(1,2-Dihydroxyethyl)-TPP  (cytosol)

180. D-xylulose-5-phosphate:thiamin diphosphate (rxn04676), EC 2.2.1.1, 2.2.1.3
   TPP + D-Xylulose5-phosphate ⇌ Glyceraldehyde3-phosphate + 2-(1,2-Dihydroxyethyl)-TPP  (cytosol)

181. Shikimate:NADP+ 5-oxidoreductase (rxn01741), EC 1.1.1.25
   NADPH + H+ + 5-Dehydroshikimate → NADP + Shikimate  (cytosol)

182. Cyclopentanol:NAD+ oxidoreductase (rxn01855), EC 1.1.1.163
   NADH + H+ + Cyclopentanone → NAD + Cyclopentanol  (cytosol)

183. Glutaryl-CoA:dihydrolipoamide S-succinyltransferase (rxn01873), EC 2.3.1.61
   Glutaryl-CoA + Dihydrolipoamide ⇌ CoA + S-Glutaryldihydrolipoamide  (cytosol)

184. 2-Acyl-sn-glycero-3-phosphocholine acylhydrolase (rxn01982), EC 3.1.1.5
   H2O + 3-Lysolecithin → Carboxylic acid + H+ + Glycerophosphocholine  (cytosol)

185. 2-Propyn-1-al:NAD+ oxidoreductase (rxn02106), EC 1.2.1.3
   H2O + NAD + 2-Propyn-1-al → NADH + 2 H+ + Propynoate  (cytosol)

186. dTDPglucose 4-epimerase (rxn02138), EC 5.1.3.2
   dTDPglucose ⇌ dTDP-galactose  (cytosol)

187. 1-Palmitoylglycerol-3-phosphate:NADP+ oxidoreductase (rxn02410), EC 1.1.1.101
   NADPH + H+ + Palmitoylglycerone phosphate → NADP + 1-Palmitoylglycerol 3-phosphate  (cytosol)

188. Galactosylglycerol galactohydrolase (rxn02581), EC 3.2.1.23
   H2O + Galactosylglycerol → Glycerol + Galactose  (cytosol)

189. (S,S)-Butane-2,3-diol:NAD+ oxidoreductase (rxn02632), EC 1.1.1.76
   NAD + (S,S)-2,3-Butanediol ⇌ NADH + H+ + (S)-Acetoin  (cytosol)

190. Digalactosylceramide galactohydrolase (rxn02822), EC 3.2.1.22
   H2O + Digalactosylceramide → Galactose + Cerebroside  (cytosol)

191. N-Acetylmuramoyl-Ala amidohydrolase (rxn02875), EC 3.5.1.28
   H2O + N-Acetylmuramoyl-Ala ⇌ L-Alanine + N-Acetyl-D-muramoate  (cytosol)

192. N-Acetylmuramoyl-Ala amidohydrolase (rxn14346), EC 3.5.1.28
   H2O + N-Acetylmuramoyl-Ala ⇌ L-Alanine + N-Acetylmuramate  (cytosol)

193. Trihexosylceramide N-acetylhexosaminohydrolase (rxn02922), EC 3.2.1.52
   H2O + Globoside → N-Acetyl-D-chondrosamine + Trihexosylceramide  (cytosol)

194. Cholest-5-ene-3beta,7alpha-diol:NAD+ 3-oxidoreductase (rxn02973), EC 1.1.1.181
   NADP + 7alpha-Hydroxycholesterol ⇌ NADPH + H+ + 7alpha-Hydroxycholest-4-en-3-one  (cytosol)

195. (S)-4-Amino-5-oxopentanoate:NADP+ 5-oxidoreductase (rxn02990), EC 1.2.1.41
   NADP + Phosphate + L-Glutamate1-semialdehyde ⇌ NADPH + L-Glutamyl 1-phosphate  (cytosol)

196. Androstan-3alpha,17beta-diol:NAD+ oxidoreductase (rxn03008), EC 1.1.1.53
   NADH + H+ + Androstanolone → NAD + Androstan-3alpha,17beta-diol  (cytosol)

197. Glycodeoxycholate amidohydrolase (rxn03094), EC 3.5.1.24
   H2O + Glycodeoxycholate ⇌ Glycine + Deoxycholate  (cytosol)

198. thiazole phosphate synthesis (xylulose 5-phosphate), yeast-specific (rxn09631)
   Glycine + H+ + L-Cysteine + D-Xylulose5-phosphate + O-Acetyl-L-homoserine → 3 H2O + CO2 + NH3 + Pyruvate + Acetate + GABA + 4-Methyl-5--2-phosphoethyl-thiazole  (cytosol)

199. acetyl-phosphate ammonia:thioredoxin disulfide (rxn11676), EC 1.21.4.2
   Phosphate + Glycine + 2 H+ + trdrd → H2O + NH3 + Acetylphosphate + trdox  (cytosol)

200. acetyl-phosphate methylamine:thioredoxin disulfide (rxn11677), EC 1.21.4.3
   H2O + Methanamine + Acetylphosphate + trdox ⇌ Phosphate + 2 H+ + Sarcosine + trdrd  (cytosol)

201. cysteine synthase (Thiosulfate) (rxn05733), EC 4.2.99.8, 2.5.1.47, 2.5.1.49
   H2S2O3 + O-Acetyl-L-serine + trdrd → Acetate + Sulfite + L-Cysteine + trdox  (cytosol)

202. 2'-Deoxyribonucleoside triphosphate:oxydized-thioredoxin (rxn06648), EC 1.17.4.2
   Ribonucleoside triphosphate + trdrd → H2O + 2'-Deoxyribonucleoside triphosphate + trdox  (cytosol)

203. acetyl-phosphate trimethylamine:thioredoxin disulfide (rxn11678), EC 1.21.4.4
   Phosphate + 2 H+ + BET + trdrd → H2O + Acetylphosphate + (CH3)3N + trdox  (cytosol)

204. Taurodeoxycholate amidohydrolase (rxn03095), EC 3.5.1.24
   H2O + Taurodeoxycholate ⇌ Taurine + Deoxycholate  (cytosol)

205. 1-(1-Alkenyl)-sn-glycero-3-phosphocholine acylhydrolase (rxn03102), EC 3.1.1.5
   H2O + 1-Alkenylglycerophosphocholine → H+ + Glycerophosphocholine + Alkenate  (cytosol)

206. ATP:L-methione S-adenosyltransferase (rxn03264), EC 2.5.1.6
   H2O + ATP + Selenomethionine ⇌ Phosphate + PPi + Se-Adenosylselenomethionine  (cytosol)

207. rxn03282, EC 1.1.1.1
   NAD + 5beta-Cholestane-3alpha,7alpha,26-triol ⇌ NADH + H+ + 3alpha,7alpha-Dihydroxy-5beta-cholestan-26-al  (cytosol)

208. 3alpha,7alpha-Dihydroxy-5beta-cholestan-26-al:NAD+ oxidoreductase (rxn03106), EC 1.2.1.3
   H2O + NAD + 3alpha,7alpha-Dihydroxy-5beta-cholestan-26-al → NADH + 2 H+ + 3alpha,7alpha-Dihydroxy-5beta-cholestanate  (cytosol)

209. Selenocystathionine Lysteine-lyase (deaminating) (rxn03374), EC 4.4.1.1
   H2O + Selenocystathionine ⇌ NH3 + 2-Oxobutyrate + Selenocysteine  (cytosol)

210. Se-Adenosylselenohomocysteine hydrolase (rxn03378), EC 3.3.1.1
   H2O + Se-Adenosylselenohomocysteine ⇌ Adenosine + Selenohomocysteine  (cytosol)

211. Bilirubin beta-diglucuronide glucuronosohydrolase (rxn03387), EC 3.2.1.31
   2 H2O + 4 H+ + Bilirubin-bisglucuronoside → 2 Glucuronate + D-Urobilinogen  (cytosol)

212. Bilirubin beta-diglucuronide glucuronosohydrolase (rxn11641), EC 1.-.-.-, 3.2.1.31
   2 H2O + 6 H+ + Bilirubin-bisglucuronoside + Donor ⇌ 2 Glucuronate + D-Urobilinogen + Oxidized donor  (cytosol)

213. Undecaprenyl-diphospho-N-acetylmuramoyl-(N-acetylglucosamine)- (rxn03409), EC 6.3.1.2
   ATP + NH3 + Undecaprenyl-diphospho-N-acetylmuramoyl--N-acetylglucosamine-L-ala-D-glu-meso-2-6-diaminopimeloyl-D-ala-D-ala → ADP + Phosphate + H+ + Undecaprenyl-diphospho-N-acetylmuramoyl-(N-acetylglucosamine)-L-alanyl-D-glutaminyl-meso-2,6-diaminopimeloyl-D-alanyl-D-alanine  (cytosol)

214. Gal-beta1->3GalNAc-beta1->4Gal-beta1->4Glc-beta1->1'Cer (rxn03462), EC 3.2.1.23
   H2O + GA1 → Galactose + GA2  (cytosol)

215. beta-D-Galactosyl-1,4-beta-D-glucosylceramide (rxn02495), EC 3.2.1.52
   H2O + GA2 → N-Acetyl-D-chondrosamine + LacCer  (cytosol)

216. Acylneuraminyl hydrolase (rxn03465), EC 3.2.1.18
   H2O + GQ1 → Neu5Ac + GT1b  (cytosol)

217. rxn03467, EC 3.2.1.18
   H2O + GT1b → Neu5Ac + GD1b  (cytosol)

218. rxn03548, EC 1.1.1.1
   trans-3-Chloro-2-propene-1-ol → 2 H+ + 3-Chloroallyl aldehyde  (cytosol)

219. ADPglucose:sn-glycerol-3-phosphate 2-beta-D-glucosyltransferase (rxn03553), EC 1.2.1.3
   H2O + 3-Chloroallyl aldehyde → 3 H+ + cis-3-Chloroacrylic acid  (cytosol)

220. rxn03549, EC 1.1.1.1
   cis-3-Chloro-2-propene-1-ol → 2 H+ + 3-Chloroallyl aldehyde  (cytosol)

221. trans-hexaprenyltranstransferase (rxn03891), EC 2.5.1.30
   Isopentenyldiphosphate + all-trans-Hexaprenyl diphosphate → PPi + all-trans-Heptaprenyl diphosphate  (cytosol)

222. rxn12008, EC 2.5.1.-
   Isopentenyldiphosphate + all-trans-Heptaprenyl diphosphate → PPi + Farnesylfarnesylgeraniol  (cytosol)

223. (E)-octaprenyl-diphosphate:isopentenyl-diphosphate (rxn05028), EC 2.5.1.11
   Isopentenyldiphosphate + Farnesylfarnesylgeraniol → PPi + Solanesyl diphosphate  (cytosol)

224. (E)-nonaprenyl-diphosphate:isopentenyl-diphosphatenonaprenyltranstransferase (rxn14012), EC 2.5.1.-
   Isopentenyldiphosphate + Solanesyl diphosphate → PPi + all trans Decaprenyl diphosphate  (cytosol)

225. di-trans,poly-cis-decaprenyl-diphosphate:isopentenyl-diphosphate (rxn05030), EC 2.5.1.31
   Isopentenyldiphosphate + all trans Decaprenyl diphosphate → PPi + Bactoprenyl diphosphate  (cytosol)

226. murein polymerizing transglycosylase 2 (three linked units) (rxn08958)
   Undecaprenyl-diphospho-N-acetylmuramoyl--N-acetylglucosamine-L-ala-D-glu-meso-2-6-diaminopimeloyl-D-ala-D-ala + two linked disacharide pentapeptide murein units (uncrosslinked, middle of chain) ⇌ Bactoprenyl diphosphate + three linked disacharide pentapeptide murein units (uncrosslinked, middle of chain)  (cytosol)

227. murein crosslinking transpeptidase 1A:(A2pm->D-ala) (periplasm) (rxn08889)
   three linked disacharide pentapeptide murein units (uncrosslinked, middle of chain) ⇌ 2 D-Alanine + three disacharide linked murein units (pentapeptide crosslinked tetrapeptide (A2pm->D-ala) tetrapeptide corsslinked tetrapeptide (A2pm->D-ala)) (middle of chain)  (cytosol)

228. murein D,D-carboxypeptidase (murein5px4p) (periplasm) (rxn08890), EC 3.4.16.4
   H2O + two disacharide linked murein units, pentapeptide crosslinked tetrapeptide (A2pm->D-ala) (middle of chain) ⇌ D-Alanine + two disacharide linked murein units, tetrapeptide corsslinked tetrapeptide (A2pm->D-ala) (middle of chain)  (cytosol)

229. murein D,D-carboxypeptidase (murein5px4px4p) (periplasm) (rxn08891), EC 3.4.16.4
   H2O + three disacharide linked murein units (pentapeptide crosslinked tetrapeptide (A2pm->D-ala) tetrapeptide corsslinked tetrapeptide (A2pm->D-ala)) (middle of chain) ⇌ D-Alanine + three disacharide linked murein units (tetrapeptide crosslinked tetrapeptide (A2pm->D-ala) & tetrapeptide corsslinked tetrapeptide (A2pm->D-ala)) (middle of chain)  (cytosol)

230. murein D,D-carboxypeptidase (murein5p5p) (periplasm) (rxn08892), EC 3.4.16.4
   H2O + two linked disacharide pentapeptide murein units (uncrosslinked, middle of chain) ⇌ D-Alanine + two linked disacharide pentapeptide and tetrapeptide murein units (uncrosslinked, middle of chain)  (cytosol)

231. murein D,D-carboxypeptidase (murein5p4p) (periplasm) (rxn08893), EC 3.4.16.4
   H2O + two linked disacharide pentapeptide and tetrapeptide murein units (uncrosslinked, middle of chain) ⇌ D-Alanine + two linked disacharide tetrapeptide murein units (uncrosslinked, middle of chain)  (cytosol)

232. murein D,D-carboxypeptidase (murein5p3p) (periplasm) (rxn08894), EC 3.4.16.4
   H2O + two linked disacharide pentapeptide and tripeptide murein units (uncrosslinked, middle of chain) ⇌ D-Alanine + two linked disacharide tetrapeptide and tripeptide murein units (uncrosslinked, middle of chain)  (cytosol)

233. murein L,D-carboxypeptidase (murein4p3p) (periplasm) (rxn08929), EC 3.4.17.13
   H2O + two linked disacharide tetrapeptide and tripeptide murein units (uncrosslinked, middle of chain) ⇌ D-Alanine + two linked disacharide tripeptide murein units (uncrosslinked, middle of chain)  (cytosol)

234. murein D,D-endopeptidase (murein5px4p) (periplasm) (rxn08897)
   H2O + two disacharide linked murein units, pentapeptide crosslinked tetrapeptide (A2pm->D-ala) (middle of chain) ⇌ two linked disacharide pentapeptide and tetrapeptide murein units (uncrosslinked, middle of chain)  (cytosol)

235. L-iditol:NAD+ 2-oxidoreductase (rxn04943), EC 1.1.1.14
   NADH + H+ + L-Sorbose → NAD + L-Iditol  (cytosol)

236. 5'-ribonucleotide phosphohydrolase (rxn05050), EC 3.1.3.5
   H2O + 5'-Ribonucleotide → Phosphate + H+ + Ribonucleoside  (cytosol)

237. FACOAL140(ISO) (rxn05247), EC 6.2.1.3
   ATP + CoA + H+ + fa1 → PPi + AMP + fa1coa  (cytosol)

238. FACOAL150(anteiso) (rxn05248), EC 6.2.1.3
   ATP + CoA + H+ + fa4 → PPi + AMP + fa4coa  (cytosol)

239. FACOAL150(ISO) (rxn05249), EC 6.2.1.3
   ATP + CoA + H+ + fa3 → PPi + AMP + fa3coa  (cytosol)

240. FACOAL160(ISO) (rxn05250), EC 6.2.1.3
   ATP + CoA + H+ + fa6 → PPi + AMP + fa6coa  (cytosol)

241. FACOAL170(anteiso) (rxn05251), EC 6.2.1.3
   ATP + CoA + H+ + fa12 → PPi + AMP + fa12coa  (cytosol)

242. FACOAL170(ISO) (rxn05252), EC 6.2.1.3
   ATP + CoA + H+ + fa11 → PPi + AMP + fa11coa  (cytosol)

243. Chloride:hydrogen-peroxide oxidoreductase (rxn05762), EC 1.11.1.10
   H2O2 + 2 Cl- + 2 RH ⇌ 2 H2O + 2 RCl  (cytosol)

244. chloride:hydrogen-peroxide oxidoreductase (rxn13963), EC 1.11.1.10
   H2O2 + Cl- + RH ⇌ 2 H2O + RCl  (cytosol)

245. Acyl-CoA hydrolase (rxn05824), EC 3.1.2.18, 3.1.2.19, 3.1.2.20
   H2O + Acyl-CoA → CoA + Carboxylic acid + H+  (cytosol)

246. Aldehyde:NAD+ oxidoreductase (rxn05853), EC 1.2.1.3
   H2O + NAD + RCHO → NADH + Carboxylic acid + 2 H+  (cytosol)

247. Secondary_alcohol:NAD+ oxidoreductase (rxn05872), EC 1.1.1.1
   NADH + H+ + Ketone → NAD + Secondary alcohol  (cytosol)

248. Orthophosphoric-monoester phosphohydrolase (alkaline optimum) (rxn05874), EC 3.1.3.1, 3.1.3.2
   H2O + Phosphate monoester → Phosphate + Alcohol + H+  (cytosol)

249. Dethiobiotin:sulfur sulfurtransferase (rxn05927), EC 2.8.1.6
   2 S-Adenosyl-L-methionine + S + Dethiobiotin → 2 L-Methionine + BIOT + 2 5'-Deoxyadenosine  (cytosol)

250. L-Histidinal:NAD+ oxidoreductase (rxn05934), EC 1.1.1.23
   2 NADH + H+ + L-Histidine → H2O + 2 NAD + L-Histidinal  (cytosol)

251. 2-Lysophosphatidylcholine acylhydrolase (rxn05962), EC 3.1.1.5
   2 H2O + Lecithin → 2 Carboxylic acid + 2 H+ + Glycerophosphocholine  (cytosol)

252. (S)-2-Hydroxy-acid:oxygen 2-oxidoreductase (rxn05979), EC 1.1.3.15
   O2 + (S)-2-Hydroxyacid → H2O2 + 2-Oxo acid  (cytosol)

253. rxn05778, EC 1.4.1.1, 1.4.1.2, 1.4.1.3, 1.4.1.4, 1.4.1.5, 1.4.1.7, 1.4.1.8, 1.4.1.9, 1.4.1.10, 1.4.1.12, 1.4.1.15, 1.4.1.19, 1.4.1.20
   NADH + NH3 + 2-Oxo acid → H2O + NAD + alpha-Amino acid  (cytosol)

254. rxn05779, EC 1.4.1.1, 1.4.1.2, 1.4.1.3, 1.4.1.4, 1.4.1.5, 1.4.1.7, 1.4.1.8, 1.4.1.9, 1.4.1.10, 1.4.1.12, 1.4.1.15, 1.4.1.19, 1.4.1.20
   NADPH + NH3 + 2-Oxo acid → H2O + NADP + alpha-Amino acid  (cytosol)

255. triacylglycerol acylhydrolase (rxn05990), EC 3.1.1.3, 3.1.1.34, 3.1.1.79
   H2O + Triglyceride → Carboxylic acid + H+ + 1,2-Diacyl-sn-glycerol  (cytosol)

256. 1,2-Diacyl-sn-glycerol acylhydrolase (rxn06218), EC 3.1.1.3
   H2O + 1,2-Diacyl-sn-glycerol → Carboxylic acid + H+ + 2-Glyceride  (cytosol)

257. NADH:ubiquinone oxidoreductase (rxn06108), EC 1.6.5.3
   NADH + H+ + Q → NAD + QH2  (cytosol)

258. UDP-N-acetyl-D-glucosamine:phosphatidylinositol (rxn06209), EC 2.4.1.198
   UDP-N-acetylglucosamine + 1-Phosphatidyl-myo-inositol ⇌ UDP + N-Acetyl-D-glucosaminylphosphatidylinositol  (cytosol)

259. rxn06285, EC 2.1.1.72
   S-Adenosyl-L-methionine + DNA adenine → S-Adenosyl-homocysteine + H+ + DNA 6-methylaminopurine  (cytosol)

260. tRNA-uridine uracilmutase (rxn06298), EC 5.4.99.12
   tRNA uridine → tRNA pseudouridine  (cytosol)

261. ADP-D-ribosyl-[dinitrogen reductase] ADPribosylhydrolase (rxn06381), EC 3.2.2.24
   H2O + ADP-D-ribosyl-[dinitrogen reductase] ⇌ ADP-D-ribose + [Dinitrogen reductase]  (cytosol)

262. rxn06394, EC 3.2.1.18
   H2O + GM3 → Neu5Ac + LacCer  (cytosol)

263. 5,10-Methylenetetrahydrofolate:tRNA-UpsiC (rxn06459), EC 2.1.1.74
   5-10-Methylenetetrahydrofolate + FADH2 + tRNA UpsiC → FAD + Tetrahydrofolate + tRNA TpsiC  (cytosol)

264. tRNA-guanine:queuine tRNA-ribosyltransferase (rxn06485), EC 2.4.2.29
   Base Q + tRNA guanine → H+ + Guanine + tRNA queuine  (cytosol)

265. Monoamide of a dicarboxylic acid amidohydrolase (rxn06489), EC 3.5.1.3
   H2O + Monoamide of a dicarboxylic acid → NH3 + Dicarboxylate  (cytosol)

266. (S)-2-haloacid halidohydrolase (rxn06500), EC 3.8.1.2, 3.8.1.10
   H2O + (S)-2-Haloacid ⇌ 2 H+ + Halide + (R)-2-Hydroxyacid  (cytosol)

267. UDPglucose:poly(glycerol-phosphate) alpha-D-glucosyltransferase (rxn06565), EC 2.4.1.52
   UDP-glucose + (Glycerophosphate)n ⇌ UDP + alpha-D-Glucosylpoly(glycerol phosphate)  (cytosol)

268. Aminoacyl-tRNA aminoacylhydrolase (rxn06624), EC 3.1.1.29
   H2O + N-Substituted aminoacyl-tRNA → H+ + tRNA + N-Substituted amino acid  (cytosol)

269. biotin-carboxyl-carrier-protein:carbon-dioxide ligase (ADP-forming) (rxn06672), EC 6.3.4.14
   ATP + H2CO3 + Holo-[carboxylase] ⇌ ADP + Phosphate + H+ + Carboxybiotin-carboxyl-carrier protein  (cytosol)

270. Digalactosyl-diacylglycerol galactohydrolase (rxn06701), EC 3.2.1.22
   H2O + DGDG → Galactose + MGDG  (cytosol)

271. rxn06760, EC 3.2.1.18
   H2O + GD1a → Neu5Ac + GM1  (cytosol)

272. D-Galactosyl-N-acetyl-D-galactosaminyl-(N-acetylneuraminyl)-D- (rxn06751), EC 3.2.1.23
   H2O + GM1 → Galactose + GM2  (cytosol)

273. rxn06752, EC 3.2.1.18
   H2O + GM2 → Neu5Ac + GA2  (cytosol)

274. Cyanoglycoside glucohydrolase (rxn06823), EC 3.2.1.21
   H2O + Cyanoglycoside → D-Glucose + Cyanohydrin  (cytosol)

275. rxn06889, EC 1.1.1.1
   cis-3-Chloro-2-propene-1-ol → 2 H+ + cis-3-Chloroallyl aldehyde  (cytosol)

276. Formyl-L-methionyl peptide amidohydrolase (rxn06947), EC 3.5.1.88
   H2O + Formyl-L-methionyl peptide ⇌ Formate + H+ + Methionyl peptide  (cytosol)

277. rubredoxin:superoxide oxidoreductase (rxn06958), EC 1.15.1.2
   2 H+ + O2- + Reduced rubredoxin ⇌ H2O2 + Oxidized rubredoxin  (cytosol)

278. rxn07056, EC 3.5.1.1, 3.5.1.2, 3.5.1.3, 3.5.1.4, 3.5.1.5, 3.5.1.6, 3.5.1.12, 3.5.1.19, 3.5.1.20, 3.5.1.29, 3.5.1.30, 3.5.1.35, 3.5.1.38, 3.5.1.42, 3.5.1.43, 3.5.1.44
   H2O + Amide → NH3 + Carboxylic acid  (cytosol)

279. n-alkanal:NAD+ 2-oxidoreductase (rxn07246), EC 1.3.1.74
   NAD + n-Alkanal ⇌ NADH + H+ + Alk-2-enal  (cytosol)

280. n-alkanal:NADP+ 2-oxidoreductase (rxn07247), EC 1.3.1.74
   NADP + n-Alkanal ⇌ NADPH + H+ + Alk-2-enal  (cytosol)

281. 3-oxoacyl-[acyl-carrier-protein] reductase (n-C12:1) (rxn07987), EC 1.1.1.100
   NADPH + H+ + 3-oxo-cis-dodec-5-enoyl-[acyl-carrier protein] → NADP + (R)-3-hydroxy-cis-dodec-5-enoyl-[acyl-carrier protein]  (cytosol)

282. 3-oxoacyl-[acyl-carrier-protein] reductase (n-C14:1) (rxn07989), EC 1.1.1.100
   NADPH + H+ + 3-oxo-cis-myristol-7-eoyl-[acyl-carrier protein] → NADP + (R)-3-hydroxy-cis-myristol-7-eoyl-[acyl-carrier protein]  (cytosol)

283. 3-oxoacyl-[acyl-carrier-protein] reductase (n-C16:1) (rxn07991), EC 1.1.1.100
   NADPH + H+ + 3-oxo-cis-palm-9-eoyl-[acyl-carrier protein] → NADP + (R)-3-hydroxy-cis-palm-9-eoyl-[acyl-carrier protein]  (cytosol)

284. 3-oxoacyl-[acyl-carrier-protein] reductase (n-C18:0) (rxn07992), EC 1.1.1.100
   NADPH + H+ + 3-Oxooctadecanoyl-[acyl-carrier protein] → NADP + R-3-Hydroxyoctadecanoyl-acyl-carrierprotein-  (cytosol)

285. 3-oxoacyl-[acyl-carrier-protein] reductase (n-C18:1) (rxn07993), EC 1.1.1.100
   NADPH + H+ + 3-oxo-cis-vacc-11-enoyl-[acyl-carrier protein] → NADP + (R)-3-hydroxy-cis-vacc-11-enoyl-[acyl-carrier protein]  (cytosol)